BiGGr 562_60468: Purine metabolism
Organism: Escherichia coli (genome 562.60468)
3 reactions and 2 genes.
The model file names no subsystems; reactions are grouped by the subsystem or pathway that their identifiers have in BiGG, VMH, KEGG or MetaCyc, so a group may be only a fragment of its pathway.

reaction | equation | compartment | EC | gene rule | PMID
guanylate cyclase | GTP(4-) => 3',5'-cyclic GMP(1-) + diphosphate(3-) | cytosol | 4.6.1.1, 4.6.1.2 | - | -
guanosine-5'-triphosphate,3'-diphosphate diphosphatase | guanosine 3'-diphosphate 5'-triphosphate(7-) + water => hydron + hydrogenphosphate + guanosine 3',5'-bis(diphosphate)(6-) | cytosol | 3.6.1.11, 3.6.1.40 | EJMNANGC_03747 | -
guanine deaminase | guanine + water + hydron => ammonium + 7H-xanthine | cytosol | 3.5.4.3 | EJMNANGC_02850 | -

Genes: EJMNANGC_02850, EJMNANGC_03747